245018.3 (emmamglass/ProbioticsAndWomensHealth): Histidine metabolism
Organism: Anaerostipes hadrus
10 reactions and 13 genes.
The model file names no subsystems; reactions are grouped by the subsystem or pathway that their identifiers have in BiGG, VMH, KEGG or MetaCyc, so a group may be only a fragment of its pathway.
The model names genes by KEGG entries, such as bprl:CL2_12140. These are probably homologs, not this organism's own genes.

- Phosphoribosyl-AMP + H2O <-> phosphoribosylformiminoaicar-phosphate in the cytosol. 1-(5-phospho-D-ribosyl)-AMP 1,6-hydrolase (EC 3.5.4.19), encoded by bprl:CL2_12140.
- phosphoribosylformiminoaicar-phosphate <-> phosphoribulosylformimino-AICAR-phosphate in the cytosol. 1-(5-Phosphoribosyl)-5-[(5-Phosphoribosylamino)Methylideneamino]Imidazole-4-Carboxamide Ketol-Isomerase (EC 5.3.1.16), encoded by bprl:CL2_23430.
- phosphoribulosylformimino-AICAR-phosphate + L-Glutamine -> D-erythro-imidazol-glycerol-phosphate + L-Glutamate + H+ + AICAR in the cytosol. GLUTAMIDOTRANS-RXN (EC 2.4.2.-, 4.1.3.-, 4.3.2.10), encoded by bprl:CL2_08200 or bprl:CL2_08190.
- imidazole acetol-phosphate + L-Glutamate <-> 2-Oxoglutarate + L-histidinol-phosphate in the cytosol. 5-Amino-2-oxopentanoate:2-oxoglutarate aminotransferase (EC 2.6.1.9), encoded by bprl:CL2_25760.
- L-histidinol-phosphate + H2O -> Phosphate + L-Histidinol in the cytosol. HISTIDPHOS-RXN (EC 3.1.3.15), encoded by dfg:B0537_03745 or bprl:CL2_01040 or bprl:CL2_29510.
- L-Histidinol + NAD <-> NADH + H+ + L-Histidinal in the cytosol. Histidinol dehydrogenase (EC 1.1.1.23), encoded by bprl:CL2_12120.
- L-Histidinal + H2O + NAD <-> L-Histidine + NADH + 2 H+ in the cytosol. Histidinal dehydrogenase (EC 1.1.1.23), encoded by bprl:CL2_12120.
- D-erythro-imidazol-glycerol-phosphate -> H2O + imidazole acetol-phosphate in the cytosol. D-erythro-1-(Imidazol-4-yl)glycerol 3-phosphate hydro-lyase (EC 4.2.1.19), encoded by bprl:CL2_12130.
- Imidazole acetaldehyde + H2O + NAD <-> 4-Imidazoleacetate + NADH + 2 H+ in the cytosol. Imidazole acetaldehyde:NAD+ oxidoreductase (EC 1.2.1.3), encoded by bprl:CL2_13720.
- ATP + PRPP -> Phosphoribosyl-ATP + PPi + H+ in the cytosol. Phosphoribosyladenosine Triphosphate:Pyrophosphate Phosphoribosyltransferase (EC 2.4.2.17), encoded by bprl:CL2_12100 or bprl:CL2_12110.